Pathway: Cysteine and methionine metabolism - Mycobacteroides abscessus ATCC 19977
KEGG pathway mab00270
Organism: Mycobacteroides abscessus ATCC 19977 (Prokaryotes > Bacteria > Actinomycetota > Mycobacteroides)
Genes are placed on KEGG's reference pathway by orthology. The organism may not use every step.
Class: Metabolism > Amino acid metabolism

Cysteine and methionine are sulfur-containing amino acids. Cysteine is synthesized from serine through different pathways in different organism groups. In bacteria and plants, cysteine is converted from serine (via acetylserine) by transfer of hydrogen sulfide. In animals, methionine-derived homocysteine is used as sulfur source and its condensation product with serine (cystathionine) is converted to cysteine. Cysteine is metabolized to pyruvate in multiple routes. Methionine is an essential amino acid, which animals cannot synthesize. In bacteria and plants, methionine is synthesized from aspartate. S-Adenosylmethionine (SAM), synthesized from methionine and ATP, is a methyl group donor in many important transfer reactions including DNA methylation for regulation of gene expression. SAM may also be used to regenerate methionine in the methionine salvage pathway.

## Cysteine biosynthesis, homocysteine + serine => cysteine (module M00338, complete in this genome)
Step 1: L-Serine + L-Homocysteine => L-Cystathionine. L-Serine + L-Homocysteine <=> L-Cystathionine + H2O (R01290, EC 4.2.1.22). Catalysed by cystathionine beta-synthase: MAB_1195.
Step 2: L-Cystathionine <=> L-Cysteine. L-Cystathionine + H2O <=> L-Cysteine + Ammonia + 2-Oxobutanoate (R01001, EC 4.4.1.1). Catalysed by cystathionine gamma-lyase: MAB_3287c.

## Methionine biosynthesis, aspartate => homoserine => methionine (module M00017, partly present)
Step 1: L-Aspartate => 4-Phospho-L-aspartate. ATP + L-Aspartate <=> ADP + 4-Phospho-L-aspartate (R00480, EC 2.7.2.4). Catalysed by aspartate kinase: MAB_0343.
Step 2: 4-Phospho-L-aspartate => L-Aspartate 4-semialdehyde. L-Aspartate 4-semialdehyde + Orthophosphate + NADP+ <=> 4-Phospho-L-aspartate + NADPH + H+ (R02291, EC 1.2.1.11). Catalysed by aspartate-semialdehyde dehydrogenase: MAB_0344.
Step 3: L-Aspartate 4-semialdehyde <=> L-Homoserine. L-Homoserine + NAD+ <=> L-Aspartate 4-semialdehyde + NADH + H+ (R01773, EC 1.1.1.3). Catalysed by homoserine dehydrogenase: MAB_1435. Alternatively: L-Homoserine + NADP+ <=> L-Aspartate 4-semialdehyde + NADPH + H+ (R01775, EC 1.1.1.3). Catalysed by homoserine dehydrogenase: MAB_1435.
Step 4: L-Homoserine <=> O-Succinyl-L-homoserine. Succinyl-CoA + L-Homoserine <=> CoA + O-Succinyl-L-homoserine (R01777, EC 2.3.1.46). Catalysed by homoserine O-acetyltransferase/O-succinyltransferase: MAB_3688.
Step 5: O-Succinyl-L-homoserine => L-Cystathionine. O-Succinyl-L-homoserine + L-Cysteine <=> L-Cystathionine + Succinate (R03260, EC 2.5.1.48). Catalysed by cystathionine gamma-synthase: MAB_1197.
Step 6: From the product of step 3: L-Homoserine => O-Phospho-L-homoserine. ATP + L-Homoserine <=> ADP + O-Phospho-L-homoserine (R01771, EC 2.7.1.39). Catalysed by homoserine kinase: MAB_1437.
Step 7: O-Phospho-L-homoserine => L-Cystathionine. Reaction R13363. No gene is listed for this step.
Step 8: L-Cystathionine => L-Homocysteine. Reaction R01286. No gene is listed for this step.
Step 9: L-Homocysteine => L-Methionine. 5-Methyltetrahydrofolate + L-Homocysteine <=> Tetrahydrofolate + L-Methionine (R00946, EC 2.1.1.13). Catalysed by 5-methyltetrahydrofolate--homocysteine methyltransferase: MAB_2129. Alternatively: 5-Methyltetrahydropteroyltri-L-glutamate + L-Homocysteine <=> Tetrahydropteroyltri-L-glutamate + L-Methionine (R04405, EC 2.1.1.14). Catalysed by 5-methyltetrahydropteroyltriglutamate--homocysteine methyltransferase: MAB_4623c.

## Methionine degradation (module M00035, partly present)
Step 1: L-Methionine => S-Adenosyl-L-methionine. Orthophosphate + Diphosphate + S-Adenosyl-L-methionine <=> ATP + L-Methionine + H2O (R00177, EC 2.5.1.6). Catalysed by S-adenosylmethionine synthetase: MAB_2820c.
Step 2: S-Adenosyl-L-methionine => S-Adenosyl-L-homocysteine. Reaction R04858. No gene is listed for this step.
Step 3: S-Adenosyl-L-homocysteine => L-Homocysteine. S-Adenosyl-L-homocysteine + H2O <=> Adenosine + L-Homocysteine (R00192, EC 3.13.2.1). Catalysed by adenosylhomocysteinase: MAB_3595c.
Step 4: L-Serine + L-Homocysteine => L-Cystathionine. Reaction R01290 (MAB_1195), as in step 1 of module M00338.

## Further reactions
* 5'-Methylthioadenosine => S-Methyl-5-thio-D-ribose 1-phosphate. 5'-Methylthioadenosine + Orthophosphate <=> Adenine + S-Methyl-5-thio-D-ribose 1-phosphate (R01402, EC 2.4.2.28). Catalysed by 5'-methylthioadenosine phosphorylase: MAB_3956c; purine-nucleoside/S-methyl-5'-thioadenosine phosphorylase / adenosine deaminase: MAB_2010.
* O-Acetyl-L-serine + Hydrogen sulfide => L-Cysteine. O-Acetyl-L-serine + Hydrogen sulfide <=> L-Cysteine + Acetate (R00897, EC 2.5.1.47). Catalysed by cysteine synthase: MAB_0406c.
* Methanethiol => L-Methionine. O-Acetyl-L-homoserine + Methanethiol <=> L-Methionine + Acetate (R00651, EC 2.5.1.49). Catalysed by O-acetylhomoserine (thiol)-lyase: MAB_3687.
* L-Homoserine => O-Acetyl-L-homoserine. Acetyl-CoA + L-Homoserine <=> CoA + O-Acetyl-L-homoserine (R01776, EC 2.3.1.31). Catalysed by homoserine O-acetyltransferase/O-succinyltransferase: MAB_3688.
* O-Acetyl-L-homoserine => L-Homocysteine. O-Acetyl-L-homoserine + Hydrogen sulfide <=> L-Homocysteine + Acetate (R01287, EC 2.5.1.49). Catalysed by O-acetylhomoserine (thiol)-lyase: MAB_3687.
* O-Acetyl-L-homoserine => L-Homocysteine. O-Acetyl-L-homoserine + Thiosulfate + Thioredoxin + H+ <=> L-Homocysteine + Sulfite + Thioredoxin disulfide + Acetate (R02026). Catalysed by cystathionine gamma-synthase: MAB_1197; O-acetylhomoserine (thiol)-lyase: MAB_3687.
* O-Acetyl-L-homoserine => L-Cystathionine. O-Acetyl-L-homoserine + L-Cysteine <=> L-Cystathionine + Acetate (R03217, EC 2.5.1.48). Catalysed by cystathionine gamma-synthase: MAB_1197.
* O-Succinyl-L-homoserine => 2-Oxobutanoate. O-Succinyl-L-homoserine + H2O <=> 2-Oxobutanoate + Succinate + Ammonia (R00999, EC 2.5.1.48). Catalysed by cystathionine gamma-synthase: MAB_1197.
* 2-Oxobutanoate <=> (S)-2-Aminobutanoate. (S)-2-Aminobutanoate + 2-Oxoglutarate <=> 2-Oxobutanoate + L-Glutamate (R10991, EC 2.6.1.42). Catalysed by branched-chain amino acid aminotransferase: MAB_1950.
* (S)-2-Aminobutanoate => gamma-L-Glutamyl-L-2-aminobutyrate. ATP + L-Glutamate + (S)-2-Aminobutanoate <=> ADP + Orthophosphate + gamma-L-Glutamyl-L-2-aminobutyrate (R10993, EC 6.3.2.2). Catalysed by glutamate---cysteine ligase: MAB_0369.
* O-Succinyl-L-homoserine => L-Homocysteine. O-Succinyl-L-homoserine + Hydrogen sulfide <=> L-Homocysteine + Succinate (R01288, EC 2.5.1.48, 2.5.1.-). Catalysed by cystathionine gamma-synthase: MAB_1197; O-succinylhomoserine sulfhydrylase: MAB_4242c.
* L-Cysteine <=> Pyruvate. L-Cysteine + H2O <=> Hydrogen sulfide + Pyruvate + Ammonia (R00782, EC 4.4.1.1). Catalysed by cystathionine gamma-lyase: MAB_3287c.
* Mercaptopyruvate => Pyruvate. Mercaptopyruvate + Thioredoxin <=> Hydrogen sulfide + Pyruvate + Thioredoxin disulfide (R03105, EC 2.8.1.2). Catalysed by thiosulfate/3-mercaptopyruvate sulfurtransferase: MAB_0071c, MAB_0740c, MAB_3641.
* L-Cystine => Thiocysteine. L-Cystine + H2O <=> Pyruvate + Ammonia + Thiocysteine (R02408, EC 4.4.1.1). Catalysed by cystathionine gamma-lyase: MAB_3287c.
* O-Phospho-L-serine <=> 3-Phosphonooxypyruvate. O-Phospho-L-serine + 2-Oxoglutarate <=> 3-Phosphonooxypyruvate + L-Glutamate (R04173, EC 2.6.1.52). Catalysed by phosphoserine aminotransferase: MAB_0928c.
* 3-Phosphonooxypyruvate <=> 3-Phospho-D-glycerate. 3-Phospho-D-glycerate + NAD+ <=> 3-Phosphonooxypyruvate + NADH + H+ (R01513, EC 1.1.1.95). Catalysed by D-3-phosphoglycerate dehydrogenase / 2-oxoglutarate reductase: MAB_3304c.
* O-Phospho-L-serine => L-Cysteine. O-Phospho-L-serine + Hydrogen sulfide <=> L-Cysteine + Orthophosphate (R07274, EC 2.5.1.47). Catalysed by cysteine synthase: MAB_0406c.
* O-Phospho-L-serine => S-Sulfo-L-cysteine. O-Phospho-L-serine + Thiosulfate <=> S-Sulfo-L-cysteine + Orthophosphate (R12092, EC 2.8.5.1). Catalysed by S-sulfo-L-cysteine synthase (3-phospho-L-serine-dependent): MAB_1273.
* 1-Aminocyclopropane-1-carboxylate => 2-Oxobutanoate. 1-Aminocyclopropane-1-carboxylate + H2O <=> 2-Oxobutanoate + Ammonia (R00997, EC 3.5.99.7). Catalysed by 1-aminocyclopropane-1-carboxylate deaminase: MAB_1704c.

## Modules complete in this genome
* Cysteine biosynthesis, homocysteine + serine => cysteine (M00338)
